Pathway: Biosynthesis of amino acids - Pseudomonas putida W619
KEGG pathway ppw01230
Organism: Pseudomonas putida W619 (Prokaryotes > Bacteria > other Gammaproteobacteria > Pseudomonas)
Projected from a reference pathway through KEGG orthologs, so not all of it need apply to this organism.
Class: Pathway map

This map presents a modular architecture of the biosynthesis pathways of twenty amino acids, which may be viewed as consisting of the core part and its extensions. The core part is the KEGG module for conversion of three-carbon compounds from glyceraldehyde-3P to pyruvate, together with the pathways around serine and glycine. This KEGG module is the most conserved one in the KEGG MODULE database and is found in almost all the completely sequenced genomes. The extensions are the pathways containing the reaction modules RM001, RM033, RM032, and RM002 for biosynthesis of branched-chain amino acids (left) and basic amino acids (bottom), and the pathways for biosynthesis of histidine and aromatic amino acids (top right). It is interesting to note that the so-called essential amino acids that cannot be synthesized in human and other organisms generally appear in these extensions. Furthermore, the bottom extension of basic amino acids appears to be most divergent containing multiple pathways for lysine biosynthesis and multiple gene sets for arginine biosynthesis.

Valine/isoleucine biosynthesis, pyruvate => valine / 2-oxobutanoate => isoleucine (module M00019, complete in this genome):
(1) Pyruvate => (S)-2-Acetolactate. (S)-2-Acetolactate + CO2 <=> 2 Pyruvate (R00226, EC 2.2.1.6). Catalysed by acetolactate synthase I/II/III large subunit: PputW619_0754, PputW619_1035, PputW619_1174; acetolactate synthase I/III small subunit: PputW619_0755.
(2) (S)-2-Acetolactate <=> 3-Hydroxy-3-methyl-2-oxobutanoic acid (R05071, EC 1.1.1.86). Catalysed by ketol-acid reductoisomerase: PputW619_0756.
(3) 3-Hydroxy-3-methyl-2-oxobutanoic acid => (R)-2,3-Dihydroxy-3-methylbutanoate. (R)-2,3-Dihydroxy-3-methylbutanoate + NADP+ <=> 3-Hydroxy-3-methyl-2-oxobutanoic acid + NADPH + H+ (R04440, EC 1.1.1.86). Catalysed by ketol-acid reductoisomerase: PputW619_0756.
- Alternative to steps 2-3: (S)-2-Acetolactate => (R)-2,3-Dihydroxy-3-methylbutanoate. (R)-2,3-Dihydroxy-3-methylbutanoate + NADP+ <=> (S)-2-Acetolactate + NADPH + H+ (R04439, EC 1.1.1.86). Catalysed by ketol-acid reductoisomerase: PputW619_0756.
(4) (R)-2,3-Dihydroxy-3-methylbutanoate => 3-Methyl-2-oxobutanoic acid. (R)-2,3-Dihydroxy-3-methylbutanoate <=> 3-Methyl-2-oxobutanoic acid + H2O (R04441, EC 4.2.1.9). Catalysed by dihydroxy-acid dehydratase: PputW619_0336.
(5) 3-Methyl-2-oxobutanoic acid <=> L-Valine. L-Valine + 2-Oxoglutarate <=> 3-Methyl-2-oxobutanoic acid + L-Glutamate (R01214, EC 2.6.1.42). Catalysed by branched-chain amino acid aminotransferase: PputW619_2410.
(6) New starting compound: 2-Oxobutanoate => (S)-2-Aceto-2-hydroxybutanoate. Pyruvate + 2-Oxobutanoate <=> (S)-2-Aceto-2-hydroxybutanoate + CO2 (R08648, EC 2.2.1.6). Catalysed by acetolactate synthase I/II/III large subunit: PputW619_0754, PputW619_1035, PputW619_1174; acetolactate synthase I/III small subunit: PputW619_0755.
(7) (S)-2-Aceto-2-hydroxybutanoate <=> (R)-3-Hydroxy-3-methyl-2-oxopentanoate (R05069, EC 1.1.1.86). Catalysed by ketol-acid reductoisomerase: PputW619_0756.
(8) (R)-3-Hydroxy-3-methyl-2-oxopentanoate => (R)-2,3-Dihydroxy-3-methylpentanoate. (R)-2,3-Dihydroxy-3-methylpentanoate + NADP+ <=> (R)-3-Hydroxy-3-methyl-2-oxopentanoate + NADPH + H+ (R05068, EC 1.1.1.86). Catalysed by ketol-acid reductoisomerase: PputW619_0756.
(9) (R)-2,3-Dihydroxy-3-methylpentanoate => (S)-3-Methyl-2-oxopentanoic acid. (R)-2,3-Dihydroxy-3-methylpentanoate <=> (S)-3-Methyl-2-oxopentanoic acid + H2O (R05070, EC 4.2.1.9). Catalysed by dihydroxy-acid dehydratase: PputW619_0336.
(10) (S)-3-Methyl-2-oxopentanoic acid <=> L-Isoleucine. L-Isoleucine + 2-Oxoglutarate <=> (S)-3-Methyl-2-oxopentanoic acid + L-Glutamate (R02199, EC 2.6.1.42). Catalysed by branched-chain amino acid aminotransferase: PputW619_2410.

Lysine biosynthesis, succinyl-DAP pathway, aspartate => lysine (module M00016, complete in this genome):
(1) L-Aspartate => 4-Phospho-L-aspartate. ATP + L-Aspartate <=> ADP + 4-Phospho-L-aspartate (R00480, EC 2.7.2.4). Catalysed by aspartate kinase: PputW619_3762.
(2) 4-Phospho-L-aspartate => L-Aspartate 4-semialdehyde. L-Aspartate 4-semialdehyde + Orthophosphate + NADP+ <=> 4-Phospho-L-aspartate + NADPH + H+ (R02291, EC 1.2.1.11). Catalysed by aspartate-semialdehyde dehydrogenase: PputW619_1552.
(3) L-Aspartate 4-semialdehyde => (2S,4S)-4-Hydroxy-2,3,4,5-tetrahydrodipicolinate. L-Aspartate 4-semialdehyde + Pyruvate <=> (2S,4S)-4-Hydroxy-2,3,4,5-tetrahydrodipicolinate + H2O (R10147, EC 4.3.3.7). Catalysed by 4-hydroxy-tetrahydrodipicolinate synthase: PputW619_3975.
(4) (2S,4S)-4-Hydroxy-2,3,4,5-tetrahydrodipicolinate => 2,3,4,5-Tetrahydrodipicolinate. 2,3,4,5-Tetrahydrodipicolinate + NAD+ + H2O <=> (2S,4S)-4-Hydroxy-2,3,4,5-tetrahydrodipicolinate + NADH + H+ (R04198, EC 1.17.1.8). Catalysed by 4-hydroxy-tetrahydrodipicolinate reductase: PputW619_0707. Alternatively: 2,3,4,5-Tetrahydrodipicolinate + NADP+ + H2O <=> (2S,4S)-4-Hydroxy-2,3,4,5-tetrahydrodipicolinate + NADPH + H+ (R04199, EC 1.17.1.8). Catalysed by 4-hydroxy-tetrahydrodipicolinate reductase: PputW619_0707.
(5) 2,3,4,5-Tetrahydrodipicolinate => N-Succinyl-2-L-amino-6-oxoheptanedioate. Succinyl-CoA + 2,3,4,5-Tetrahydrodipicolinate + H2O <=> CoA + N-Succinyl-2-L-amino-6-oxoheptanedioate (R04365, EC 2.3.1.117). Catalysed by 2,3,4,5-tetrahydropyridine-2,6-dicarboxylate N-succinyltransferase: PputW619_4089.
(6) N-Succinyl-2-L-amino-6-oxoheptanedioate => N-Succinyl-LL-2,6-diaminoheptanedioate. N-Succinyl-LL-2,6-diaminoheptanedioate + 2-Oxoglutarate <=> N-Succinyl-2-L-amino-6-oxoheptanedioate + L-Glutamate (R04475, EC 2.6.1.17). Catalysed by acetylornithine/N-succinyldiaminopimelate aminotransferase: PputW619_4830; N-succinyldiaminopimelate aminotransferase: PputW619_4085.
(7) N-Succinyl-LL-2,6-diaminoheptanedioate => LL-2,6-Diaminoheptanedioate. N-Succinyl-LL-2,6-diaminoheptanedioate + H2O <=> Succinate + LL-2,6-Diaminoheptanedioate (R02734, EC 3.5.1.18). Catalysed by succinyl-diaminopimelate desuccinylase: PputW619_4094.
(8) LL-2,6-Diaminoheptanedioate <=> meso-2,6-Diaminoheptanedioate (R02735, EC 5.1.1.7). Catalysed by diaminopimelate epimerase: PputW619_0244.
(9) meso-2,6-Diaminoheptanedioate => L-Lysine. meso-2,6-Diaminoheptanedioate <=> L-Lysine + CO2 (R00451, EC 4.1.1.20). Catalysed by diaminopimelate decarboxylase: PputW619_0245.

Histidine biosynthesis, PRPP => histidine (module M00026, complete in this genome):
(1) 5-Phospho-alpha-D-ribose 1-diphosphate => 1-(5-Phospho-D-ribosyl)-ATP. 1-(5-Phospho-D-ribosyl)-ATP + Diphosphate <=> ATP + 5-Phospho-alpha-D-ribose 1-diphosphate (R01071, EC 2.4.2.17). Catalysed by ATP phosphoribosyltransferase: PputW619_4250; ATP phosphoribosyltransferase regulatory subunit: PputW619_4681.
(2) 1-(5-Phospho-D-ribosyl)-ATP => Phosphoribosyl-AMP. 1-(5-Phospho-D-ribosyl)-ATP + H2O <=> Phosphoribosyl-AMP + Diphosphate (R04035, EC 3.6.1.31). Catalysed by phosphoribosyl-ATP pyrophosphohydrolase: PputW619_0450.
(3) Phosphoribosyl-AMP => 5-(5-Phospho-D-ribosylaminoformimino)-1-(5-phosphoribosyl)-imidazole-4-carboxamide. Phosphoribosyl-AMP + H2O <=> 5-(5-Phospho-D-ribosylaminoformimino)-1-(5-phosphoribosyl)-imidazole-4-carboxamide (R04037, EC 3.5.4.19). Catalysed by phosphoribosyl-AMP cyclohydrolase: PputW619_0451.
(4) 5-(5-Phospho-D-ribosylaminoformimino)-1-(5-phosphoribosyl)-imidazole-4-carboxamide <=> N-(5'-Phospho-D-1'-ribulosylformimino)-5-amino-1-(5''-phospho-D-ribosyl)-4-imidazolecarboxamide (R04640, EC 5.3.1.16). Catalysed by phosphoribosylformimino-5-aminoimidazole carboxamide ribotide isomerase: PputW619_4916.
(5) N-(5'-Phospho-D-1'-ribulosylformimino)-5-amino-1-(5''-phospho-D-ribosyl)-4-imidazolecarboxamide => D-erythro-1-(Imidazol-4-yl)glycerol 3-phosphate. N-(5'-Phospho-D-1'-ribulosylformimino)-5-amino-1-(5''-phospho-D-ribosyl)-4-imidazolecarboxamide + L-Glutamine <=> D-erythro-1-(Imidazol-4-yl)glycerol 3-phosphate + 1-(5'-Phosphoribosyl)-5-amino-4-imidazolecarboxamide + L-Glutamate (R04558, EC 4.3.2.10). Catalysed by imidazole glycerol-phosphate synthase subunit HisF: PputW619_4915; imidazole glycerol-phosphate synthase subunit HisH: PputW619_4918.
(6) D-erythro-1-(Imidazol-4-yl)glycerol 3-phosphate => 3-(Imidazol-4-yl)-2-oxopropyl phosphate. D-erythro-1-(Imidazol-4-yl)glycerol 3-phosphate <=> 3-(Imidazol-4-yl)-2-oxopropyl phosphate + H2O (R03457, EC 4.2.1.19). Catalysed by imidazoleglycerol-phosphate dehydratase: PputW619_4919.
(7) 3-(Imidazol-4-yl)-2-oxopropyl phosphate => L-Histidinol phosphate. L-Histidinol phosphate + 2-Oxoglutarate <=> 3-(Imidazol-4-yl)-2-oxopropyl phosphate + L-Glutamate (R03243, EC 2.6.1.9). Catalysed by histidinol-phosphate aminotransferase: PputW619_4248.
(8) L-Histidinol phosphate => L-Histidinol. L-Histidinol phosphate + H2O <=> L-Histidinol + Orthophosphate (R03013, EC 3.1.3.15). Catalysed by histidinol-phosphatase: PputW619_2889; histidinol-phosphatase: PputW619_0318, PputW619_1270.
(9) L-Histidinol => L-Histidinal. L-Histidinol + NAD+ <=> L-Histidinal + NADH + H+ (R03012, EC 1.1.1.23). Catalysed by histidinol dehydrogenase: PputW619_4249.
(10) L-Histidinal => L-Histidine. L-Histidinal + H2O + NAD+ <=> L-Histidine + NADH + H+ (R01163, EC 1.1.1.23). Catalysed by histidinol dehydrogenase: PputW619_4249.

Shikimate pathway, phosphoenolpyruvate + erythrose-4P => chorismate (module M00022, complete in this genome):
(1) Phosphoenolpyruvate + D-Erythrose 4-phosphate => 2-Dehydro-3-deoxy-D-arabino-heptonate 7-phosphate. Phosphoenolpyruvate + D-Erythrose 4-phosphate + H2O <=> 2-Dehydro-3-deoxy-D-arabino-heptonate 7-phosphate + Orthophosphate (R01826, EC 2.5.1.54). Catalysed by 3-deoxy-7-phosphoheptulonate synthase: PputW619_1475, PputW619_1765, PputW619_2711.
(2) 2-Dehydro-3-deoxy-D-arabino-heptonate 7-phosphate => 3-Dehydroquinate. 2-Dehydro-3-deoxy-D-arabino-heptonate 7-phosphate <=> 3-Dehydroquinate + Orthophosphate (R03083, EC 4.2.3.4). Catalysed by 3-dehydroquinate synthase: PputW619_0388.
(3) 3-Dehydroquinate => 3-Dehydroshikimate. 3-Dehydroquinate <=> 3-Dehydroshikimate + H2O (R03084, EC 4.2.1.10). Catalysed by 3-dehydroquinate dehydratase II: PputW619_1913, PputW619_4605.
(4) 3-Dehydroshikimate => Shikimate. Shikimate + NADP+ <=> 3-Dehydroshikimate + NADPH + H+ (R02413, EC 1.1.1.25). Catalysed by shikimate dehydrogenase: PputW619_0093, PputW619_2099.
(5) Shikimate => Shikimate 3-phosphate. ATP + Shikimate <=> ADP + Shikimate 3-phosphate (R02412, EC 2.7.1.71). Catalysed by shikimate kinase: PputW619_0387.
(6) Shikimate 3-phosphate => 5-O-(1-Carboxyvinyl)-3-phosphoshikimate. Phosphoenolpyruvate + Shikimate 3-phosphate <=> Orthophosphate + 5-O-(1-Carboxyvinyl)-3-phosphoshikimate (R03460, EC 2.5.1.19). Catalysed by cyclohexadieny/prephenate dehydrogenase / 3-phosphoshikimate 1-carboxyvinyltransferase: PputW619_1377.
(7) 5-O-(1-Carboxyvinyl)-3-phosphoshikimate => Chorismate. 5-O-(1-Carboxyvinyl)-3-phosphoshikimate <=> Chorismate + Orthophosphate (R01714, EC 4.2.3.5). Catalysed by chorismate synthase: PputW619_1438.

Tryptophan biosynthesis, chorismate => tryptophan (module M00023, complete in this genome):
(1) Chorismate => Anthranilate. Chorismate + Ammonia <=> Anthranilate + Pyruvate + H2O (R00985, EC 4.1.3.27). Catalysed by anthranilate synthase component I: PputW619_4785; anthranilate synthase component II: PputW619_4783. Alternatively: Chorismate + L-Glutamine <=> Anthranilate + Pyruvate + L-Glutamate (R00986, EC 4.1.3.27). Catalysed by anthranilate synthase component I: PputW619_4785; anthranilate synthase component II: PputW619_4783.
(2) Anthranilate => N-(5-Phospho-D-ribosyl)anthranilate. N-(5-Phospho-D-ribosyl)anthranilate + Diphosphate <=> Anthranilate + 5-Phospho-alpha-D-ribose 1-diphosphate (R01073, EC 2.4.2.18). Catalysed by anthranilate phosphoribosyltransferase: PputW619_4782.
(3) N-(5-Phospho-D-ribosyl)anthranilate <=> 1-(2-Carboxyphenylamino)-1-deoxy-D-ribulose 5-phosphate (R03509, EC 5.3.1.24). Catalysed by phosphoribosylanthranilate isomerase: PputW619_1556.
(4) 1-(2-Carboxyphenylamino)-1-deoxy-D-ribulose 5-phosphate => Indoleglycerol phosphate. 1-(2-Carboxyphenylamino)-1-deoxy-D-ribulose 5-phosphate <=> Indoleglycerol phosphate + CO2 + H2O (R03508, EC 4.1.1.48). Catalysed by indole-3-glycerol phosphate synthase: PputW619_4781.
(5) Indoleglycerol phosphate => L-Tryptophan. L-Serine + Indoleglycerol phosphate <=> L-Tryptophan + D-Glyceraldehyde 3-phosphate + H2O (R02722, EC 4.2.1.20). Catalysed by tryptophan synthase alpha chain: PputW619_0100; tryptophan synthase beta chain: PputW619_0101.

Ornithine biosynthesis, glutamate => ornithine (module M00028, complete in this genome):
(1) L-Glutamate => N-Acetyl-L-glutamate. Acetyl-CoA + L-Glutamate <=> CoA + N-Acetyl-L-glutamate (R00259, EC 2.3.1.1). Catalysed by glutamate N-acetyltransferase / amino-acid N-acetyltransferase: PputW619_0953; amino-acid N-acetyltransferase: PputW619_0278.
(2) N-Acetyl-L-glutamate => N-Acetyl-L-glutamate 5-phosphate. ATP + N-Acetyl-L-glutamate <=> ADP + N-Acetyl-L-glutamate 5-phosphate (R02649, EC 2.7.2.8). Catalysed by acetylglutamate kinase: PputW619_0182.
(3) N-Acetyl-L-glutamate 5-phosphate => N-Acetyl-L-glutamate 5-semialdehyde. N-Acetyl-L-glutamate 5-semialdehyde + Orthophosphate + NADP+ <=> N-Acetyl-L-glutamate 5-phosphate + NADPH + H+ (R03443, EC 1.2.1.38). Catalysed by N-acetyl-gamma-glutamyl-phosphate reductase: PputW619_2363, PputW619_4771.
(4) N-Acetyl-L-glutamate 5-semialdehyde => N-Acetylornithine. N-Acetylornithine + 2-Oxoglutarate <=> N-Acetyl-L-glutamate 5-semialdehyde + L-Glutamate (R02283, EC 2.6.1.11). Catalysed by acetylornithine/N-succinyldiaminopimelate aminotransferase: PputW619_4830.
(5) N-Acetylornithine => L-Ornithine. N-Acetylornithine + H2O <=> Acetate + L-Ornithine (R00669, EC 3.5.1.16). Catalysed by acetylornithine deacetylase: PputW619_0277, PputW619_2958. Alternatively: N-Acetylornithine + L-Glutamate <=> L-Ornithine + N-Acetyl-L-glutamate (R02282, EC 2.3.1.35). Catalysed by glutamate N-acetyltransferase / amino-acid N-acetyltransferase: PputW619_0953.

Glycolysis, core module involving three-carbon compounds (module M00002, complete in this genome):
(1) Glycerone phosphate <=> D-Glyceraldehyde 3-phosphate. D-Glyceraldehyde 3-phosphate <=> Glycerone phosphate (R01015, EC 5.3.1.1). Catalysed by triosephosphate isomerase (TIM): PputW619_0717.
(2) D-Glyceraldehyde 3-phosphate <=> 3-Phospho-D-glyceroyl phosphate. D-Glyceraldehyde 3-phosphate + Orthophosphate + NAD+ <=> 3-Phospho-D-glyceroyl phosphate + NADH + H+ (R01061, EC 1.2.1.12). Catalysed by glyceraldehyde 3-phosphate dehydrogenase (phosphorylating): PputW619_1666, PputW619_4215.
(3) 3-Phospho-D-glyceroyl phosphate <=> 3-Phospho-D-glycerate. ATP + 3-Phospho-D-glycerate <=> ADP + 3-Phospho-D-glyceroyl phosphate (R01512, EC 2.7.2.3). Catalysed by phosphoglycerate kinase: PputW619_0503.
(4) 3-Phospho-D-glycerate <=> 2-Phospho-D-glycerate. 2-Phospho-D-glycerate <=> 3-Phospho-D-glycerate (R01518, EC 5.4.2.12). Catalysed by 2,3-bisphosphoglycerate-independent phosphoglycerate mutase: PputW619_0409.
(5) 2-Phospho-D-glycerate <=> Phosphoenolpyruvate. 2-Phospho-D-glycerate <=> Phosphoenolpyruvate + H2O (R00658, EC 4.2.1.11). Catalysed by enolase 1/2/3: PputW619_4063.
(6) Phosphoenolpyruvate => Pyruvate. ATP + Pyruvate <=> ADP + Phosphoenolpyruvate (R00200, EC 2.7.1.40). Catalysed by pyruvate kinase: PputW619_1002, PputW619_2308, PputW619_3626.

Threonine biosynthesis, aspartate => homoserine => threonine (module M00018, complete in this genome):
(1) L-Aspartate => 4-Phospho-L-aspartate. Reaction R00480 (PputW619_3762), as in step 1 of module M00016.
(2) 4-Phospho-L-aspartate => L-Aspartate 4-semialdehyde. Reaction R02291 (PputW619_1552), as in step 2 of module M00016.
(3) L-Aspartate 4-semialdehyde => L-Homoserine. L-Homoserine + NAD+ <=> L-Aspartate 4-semialdehyde + NADH + H+ (R01773, EC 1.1.1.3). Catalysed by homoserine dehydrogenase: PputW619_4149. Alternatively: L-Homoserine + NADP+ <=> L-Aspartate 4-semialdehyde + NADPH + H+ (R01775, EC 1.1.1.3). Catalysed by homoserine dehydrogenase: PputW619_4149.
(4) L-Homoserine => O-Phospho-L-homoserine. ATP + L-Homoserine <=> ADP + O-Phospho-L-homoserine (R01771, EC 2.7.1.39). Catalysed by homoserine kinase type II: PputW619_5107.
(5) O-Phospho-L-homoserine => L-Threonine. O-Phospho-L-homoserine + H2O <=> L-Threonine + Orthophosphate (R01466, EC 4.2.3.1). Catalysed by threonine synthase: PputW619_4148.

Pentose phosphate pathway, non-oxidative phase, fructose-6P => ribose-5P (module M00007, complete in this genome):
(1) D-Fructose 6-phosphate + D-Glyceraldehyde 3-phosphate <=> D-Erythrose 4-phosphate + D-Xylulose 5-phosphate (R01067, EC 2.2.1.1). Catalysed by transketolase: PputW619_0501, PputW619_2613, PputW619_2614.
(2) D-Erythrose 4-phosphate + D-Fructose 6-phosphate <=> Sedoheptulose 7-phosphate + D-Glyceraldehyde 3-phosphate. Sedoheptulose 7-phosphate + D-Glyceraldehyde 3-phosphate <=> D-Erythrose 4-phosphate + D-Fructose 6-phosphate (R08575, EC 2.2.1.2). Catalysed by transaldolase: PputW619_1685.
(3) Sedoheptulose 7-phosphate + D-Glyceraldehyde 3-phosphate <=> D-Ribose 5-phosphate + D-Xylulose 5-phosphate (R01641, EC 2.2.1.1). Catalysed by transketolase: PputW619_0501, PputW619_2613, PputW619_2614.
(4) D-Xylulose 5-phosphate <=> D-Ribulose 5-phosphate. D-Ribulose 5-phosphate <=> D-Xylulose 5-phosphate (R01529, EC 5.1.3.1). Catalysed by ribulose-phosphate 3-epimerase: PputW619_4787.
(5) D-Ribulose 5-phosphate <=> D-Ribose 5-phosphate. D-Ribose 5-phosphate <=> D-Ribulose 5-phosphate (R01056, EC 5.3.1.6). Catalysed by ribose 5-phosphate isomerase A: PputW619_0315.

Serine biosynthesis, glycerate-3P => serine (module M00020, complete in this genome):
(1) 3-Phospho-D-glycerate <=> 3-Phosphonooxypyruvate. 3-Phospho-D-glycerate + NAD+ <=> 3-Phosphonooxypyruvate + NADH + H+ (R01513, EC 1.1.1.95). Catalysed by D-3-phosphoglycerate dehydrogenase / 2-oxoglutarate reductase: PputW619_0310.
(2) 3-Phosphonooxypyruvate <=> O-Phospho-L-serine. O-Phospho-L-serine + 2-Oxoglutarate <=> 3-Phosphonooxypyruvate + L-Glutamate (R04173, EC 2.6.1.52). Catalysed by phosphoserine aminotransferase: PputW619_1375.
(3) O-Phospho-L-serine => L-Serine. O-Phospho-L-serine + H2O <=> L-Serine + Orthophosphate (R00582, EC 3.1.3.3). Catalysed by phosphoserine phosphatase: PputW619_4701.

Phenylalanine biosynthesis, chorismate => phenylpyruvate => phenylalanine (module M00024, complete in this genome):
(1) Chorismate <=> Prephenate (R01715, EC 5.4.99.5). Catalysed by chorismate mutase / prephenate dehydratase: PputW619_1376.
(2) Prephenate => Phenylpyruvate. Prephenate <=> Phenylpyruvate + H2O + CO2 (R01373, EC 4.2.1.51). Catalysed by chorismate mutase / prephenate dehydratase: PputW619_1376.
(3) Phenylpyruvate => L-Phenylalanine. L-Phenylalanine + 2-Oxoglutarate <=> Phenylpyruvate + L-Glutamate (R00694, EC 2.6.1.57, 2.6.1.9). Catalysed by histidinol-phosphate aminotransferase: PputW619_4248; aromatic-amino-acid transaminase: PputW619_1538, PputW619_2805.

Tyrosine biosynthesis, chorismate => arogenate => tyrosine (module M00040, complete in this genome):
(1) Chorismate => Prephenate. Reaction R01715 (PputW619_1376), as in step 1 of module M00024.
(2) Prephenate => L-Arogenate. Oxaloacetate + L-Arogenate <=> L-Aspartate + Prephenate (R01731, EC 2.6.1.57). Catalysed by aromatic-amino-acid transaminase: PputW619_1538, PputW619_2805.
(3) L-Arogenate => L-Tyrosine. L-Arogenate + NAD+ <=> L-Tyrosine + CO2 + NADH + H+ (R00732, EC 1.3.1.43). Catalysed by cyclohexadieny/prephenate dehydrogenase / 3-phosphoshikimate 1-carboxyvinyltransferase: PputW619_1377.

Citrate cycle, first carbon oxidation, oxaloacetate => 2-oxoglutarate (module M00010, complete in this genome):
(1) Oxaloacetate + Acetyl-CoA => Citrate. Citrate + CoA <=> Acetyl-CoA + H2O + Oxaloacetate (R00351, EC 2.3.3.1, 2.3.3.5). Catalysed by citrate synthase: PputW619_3517; 2-methylcitrate synthase: PputW619_1776.
(2) Citrate => Isocitrate. Citrate <=> cis-Aconitate + H2O (R01325, EC 4.2.1.3). Catalysed by aconitate hydratase 2 / 2-methylisocitrate dehydratase: PputW619_1780; aconitate hydratase A / 2-methylisocitrate dehydratase: PputW619_1631. Then: Isocitrate <=> cis-Aconitate + H2O (R01900, EC 4.2.1.3). Catalysed by aconitate hydratase 2 / 2-methylisocitrate dehydratase: PputW619_1780; aconitate hydratase A / 2-methylisocitrate dehydratase: PputW619_1631. Alternatively: Citrate <=> Isocitrate (R01324, EC 4.2.1.3). Catalysed by aconitate hydratase 2 / 2-methylisocitrate dehydratase: PputW619_1780; aconitate hydratase A / 2-methylisocitrate dehydratase: PputW619_1631.
(3) Isocitrate => 2-Oxoglutarate. Isocitrate + NADP+ <=> Oxalosuccinate + NADPH + H+ (R01899, EC 1.1.1.42). Catalysed by isocitrate dehydrogenase: PputW619_3415, PputW619_3416. Then: Oxalosuccinate <=> 2-Oxoglutarate + CO2 (R00268, EC 1.1.1.42). Catalysed by isocitrate dehydrogenase: PputW619_3415, PputW619_3416. Alternatively: Isocitrate + NADP+ <=> 2-Oxoglutarate + CO2 + NADPH + H+ (R00267, EC 1.1.1.42). Catalysed by isocitrate dehydrogenase: PputW619_3415, PputW619_3416.

Proline biosynthesis, glutamate => proline (module M00015, complete in this genome):
(1) L-Glutamate => L-Glutamyl 5-phosphate. ATP + L-Glutamate <=> ADP + L-Glutamyl 5-phosphate (R00239, EC 2.7.2.11). Catalysed by glutamate 5-kinase: PputW619_4494.
(2) L-Glutamyl 5-phosphate => L-Glutamate 5-semialdehyde. L-Glutamate 5-semialdehyde + Orthophosphate + NADP+ <=> L-Glutamyl 5-phosphate + NADPH + H+ (R03313, EC 1.2.1.41). Catalysed by glutamate-5-semialdehyde dehydrogenase: PputW619_0610.
(3) L-Glutamate 5-semialdehyde => (S)-1-Pyrroline-5-carboxylate. L-Glutamate 5-semialdehyde <=> (S)-1-Pyrroline-5-carboxylate + H2O (R03314). Non-enzymatic.
(4) (S)-1-Pyrroline-5-carboxylate => L-Proline. L-Proline + NADP+ <=> (S)-1-Pyrroline-5-carboxylate + NADPH + H+ (R01251, EC 1.5.1.2). Catalysed by pyrroline-5-carboxylate reductase: PputW619_0370.

Arginine biosynthesis, ornithine => arginine (module M00844, complete in this genome):
(1) Carbamoyl phosphate + L-Ornithine => L-Citrulline. Carbamoyl phosphate + L-Ornithine <=> Orthophosphate + L-Citrulline (R01398, EC 2.1.3.3). Catalysed by ornithine carbamoyltransferase: PputW619_1108, PputW619_4224.
(2) L-Citrulline + L-Aspartate => N-(L-Arginino)succinate. ATP + L-Citrulline + L-Aspartate <=> AMP + Diphosphate + N-(L-Arginino)succinate (R01954, EC 6.3.4.5). Catalysed by argininosuccinate synthase: PputW619_1117.
(3) N-(L-Arginino)succinate => L-Arginine + Fumarate. N-(L-Arginino)succinate <=> Fumarate + L-Arginine (R01086, EC 4.3.2.1). Catalysed by argininosuccinate lyase: PputW619_0254.

Methionine biosynthesis, aspartate => homoserine => methionine (module M00017, partly present):
(1) L-Aspartate => 4-Phospho-L-aspartate. Reaction R00480 (PputW619_3762), as in step 1 of module M00016.
(2) 4-Phospho-L-aspartate => L-Aspartate 4-semialdehyde. Reaction R02291 (PputW619_1552), as in step 2 of module M00016.
(3) L-Aspartate 4-semialdehyde => L-Homoserine. Reaction R01773 (PputW619_4149), as in step 3 of module M00018. Alternatively: Reaction R01775 (PputW619_4149), as in step 3 of module M00018.
(4) L-Homoserine => O-Succinyl-L-homoserine. Succinyl-CoA + L-Homoserine <=> CoA + O-Succinyl-L-homoserine (R01777, EC 2.3.1.46). Catalysed by homoserine O-acetyltransferase/O-succinyltransferase: PputW619_0368.
(5) O-Succinyl-L-homoserine => L-Cystathionine. Reaction R03260. No gene is listed for this step.
(6) From the product of step 3: L-Homoserine => O-Phospho-L-homoserine. Reaction R01771 (PputW619_5107), as in step 4 of module M00018.
(7) O-Phospho-L-homoserine => L-Cystathionine. Reaction R13363. No gene is listed for this step.
(8) L-Cystathionine => L-Homocysteine. L-Cystathionine + H2O <=> L-Homocysteine + Ammonia + Pyruvate (R01286, EC 4.4.1.13). Catalysed by cysteine-S-conjugate beta-lyase: PputW619_3674.
(9) L-Homocysteine => L-Methionine. 5-Methyltetrahydrofolate + L-Homocysteine <=> Tetrahydrofolate + L-Methionine (R00946, EC 2.1.1.13). Catalysed by 5-methyltetrahydrofolate--homocysteine methyltransferase: PputW619_1888. Alternatively: 5-Methyltetrahydropteroyltri-L-glutamate + L-Homocysteine <=> Tetrahydropteroyltri-L-glutamate + L-Methionine (R04405, EC 2.1.1.14). Catalysed by 5-methyltetrahydropteroyltriglutamate--homocysteine methyltransferase: PputW619_0802.

Tyrosine biosynthesis, chorismate => HPP => tyrosine (module M00025, partly present):
(1) Chorismate => Prephenate. Reaction R01715 (PputW619_1376), as in step 1 of module M00024.
(2) Prephenate => 3-(4-Hydroxyphenyl)pyruvate. Prephenate + NAD+ <=> 3-(4-Hydroxyphenyl)pyruvate + CO2 + NADH + H+ (R01728, EC 1.3.1.12). Catalysed by cyclohexadieny/prephenate dehydrogenase / 3-phosphoshikimate 1-carboxyvinyltransferase: PputW619_1377.
(3) 3-(4-Hydroxyphenyl)pyruvate => L-Tyrosine. L-Tyrosine + 2-Oxoglutarate <=> 3-(4-Hydroxyphenyl)pyruvate + L-Glutamate (R00734, EC 2.6.1.57, 2.6.1.9). Catalysed by histidinol-phosphate aminotransferase: PputW619_4248; aromatic-amino-acid transaminase: PputW619_1538, PputW619_2805.

Isoleucine biosynthesis, pyruvate => 2-oxobutanoate (module M00535, partly present):
(1) Pyruvate => (R)-2-Methylmalate. Reaction R07399. No gene is listed for this step.
(2) (R)-2-Methylmalate => 2-Methylmaleate. (R)-2-Methylmalate <=> 2-Methylmaleate + H2O (R03896, EC 4.2.1.35). Catalysed by 3-isopropylmalate/(R)-2-methylmalate dehydratase large subunit: PputW619_1548; 3-isopropylmalate/(R)-2-methylmalate dehydratase small subunit: PputW619_1549.
(3) 2-Methylmaleate => D-erythro-3-Methylmalate. 2-Methylmaleate + H2O <=> D-erythro-3-Methylmalate (R03898, EC 4.2.1.35). Catalysed by 3-isopropylmalate/(R)-2-methylmalate dehydratase large subunit: PputW619_1548; 3-isopropylmalate/(R)-2-methylmalate dehydratase small subunit: PputW619_1549.
(4) D-erythro-3-Methylmalate => 2-Oxobutanoate. 2-Oxobutanoate + CO2 + NADH + H+ <=> D-erythro-3-Methylmalate + NAD+ (R00994, EC 1.1.1.85). Catalysed by 3-isopropylmalate dehydrogenase: PputW619_1551.

Further reactions:
- N-Acetyl-L-citrulline => L-Citrulline. N-Acetyl-L-citrulline + H2O <=> Acetate + L-Citrulline (R09107, EC 3.5.1.16). Catalysed by acetylornithine deacetylase: PputW619_0277, PputW619_2958.
- L-Threonine => 2-Oxobutanoate. L-Threonine <=> 2-Oxobutanoate + Ammonia (R00996, EC 4.3.1.19). Catalysed by threonine dehydratase: PputW619_0316, PputW619_2674, PputW619_2929, PputW619_3855; L-serine/L-threonine ammonia-lyase: PputW619_2128.
- L-Methionine => S-Adenosyl-L-methionine. Orthophosphate + Diphosphate + S-Adenosyl-L-methionine <=> ATP + L-Methionine + H2O (R00177, EC 2.5.1.6). Catalysed by S-adenosylmethionine synthetase: PputW619_0499.
- S-Adenosyl-L-homocysteine => S-Ribosyl-L-homocysteine. S-Adenosyl-L-homocysteine + H2O <=> S-Ribosyl-L-homocysteine + Adenine (R00194, EC 3.2.2.9). Catalysed by adenosylhomocysteine nucleosidase: PputW619_2657.
- L-Cystathionine => L-Cysteine. L-Cystathionine + H2O <=> L-Cysteine + Ammonia + 2-Oxobutanoate (R01001, EC 4.4.1.1). Catalysed by cystathionine gamma-lyase: PputW619_3903.
- D-Fructose 1,6-bisphosphate <=> D-Glyceraldehyde 3-phosphate. D-Fructose 1,6-bisphosphate <=> Glycerone phosphate + D-Glyceraldehyde 3-phosphate (R01068, EC 4.1.2.13). Catalysed by fructose-bisphosphate aldolase, class II: PputW619_0506.
- L-Arogenate => L-Phenylalanine. L-Arogenate <=> L-Phenylalanine + H2O + CO2 (R00691, EC 4.2.1.51). Catalysed by chorismate mutase / prephenate dehydratase: PputW619_1376.
- L-Serine => O-Acetyl-L-serine. L-Serine + Acetyl-CoA <=> O-Acetyl-L-serine + CoA (R00586, EC 2.3.1.30). Catalysed by serine O-acetyltransferase: PputW619_2909, PputW619_4338, PputW619_4984.
- D-Ribose 5-phosphate => 5-Phospho-alpha-D-ribose 1-diphosphate. ATP + D-Ribose 5-phosphate <=> AMP + 5-Phospho-alpha-D-ribose 1-diphosphate (R01049, EC 2.7.6.1). Catalysed by ribose-phosphate pyrophosphokinase: PputW619_4461.
- L-Aspartate 4-semialdehyde => L-2,4-Diaminobutanoate. L-Glutamate + L-Aspartate 4-semialdehyde <=> 2-Oxoglutarate + L-2,4-Diaminobutanoate (R06977, EC 2.6.1.76). Catalysed by diaminobutyrate-2-oxoglutarate transaminase: PputW619_3548.
- Pyruvate => Oxaloacetate. ATP + Pyruvate + HCO3- <=> ADP + Orthophosphate + Oxaloacetate (R00344, EC 6.4.1.1). Catalysed by pyruvate carboxylase subunit A: PputW619_5125; pyruvate carboxylase subunit B: PputW619_5124.
- 3-Methyl-2-oxobutanoic acid => alpha-Isopropylmalate. alpha-Isopropylmalate + CoA <=> Acetyl-CoA + 3-Methyl-2-oxobutanoic acid + H2O (R01213, EC 2.3.3.13). Catalysed by 2-isopropylmalate synthase: PputW619_4199.
- alpha-Isopropylmalate => (2R,3S)-3-Isopropylmalate. (2R,3S)-3-Isopropylmalate <=> alpha-Isopropylmalate (R10170, EC 4.2.1.33). Catalysed by 3-isopropylmalate/(R)-2-methylmalate dehydratase large subunit: PputW619_1548; 3-isopropylmalate/(R)-2-methylmalate dehydratase small subunit: PputW619_1549.
- (2R,3S)-3-Isopropylmalate => 4-Methyl-2-oxopentanoate. (2R,3S)-3-Isopropylmalate + NAD+ <=> 4-Methyl-2-oxopentanoate + CO2 + NADH + H+ (R10052, EC 1.1.1.85). Catalysed by 3-isopropylmalate dehydrogenase: PputW619_1551.
- L-Aspartate => L-Asparagine. ATP + L-Aspartate + L-Glutamine + H2O <=> AMP + Diphosphate + L-Asparagine + L-Glutamate (R00578, EC 6.3.5.4). Catalysed by asparagine synthase (glutamine-hydrolysing): PputW619_1300, PputW619_2683.
- L-Glutamate => L-Glutamine. ATP + L-Glutamate + Ammonia <=> ADP + Orthophosphate + L-Glutamine (R00253, EC 6.3.1.2). Catalysed by glutamine synthetase: PputW619_0174, PputW619_0279, PputW619_0280, PputW619_0418, PputW619_1845, PputW619_2897, PputW619_3740, PputW619_3842.
- L-Glutamine => L-Glutamate. 2 L-Glutamate + NADP+ <=> L-Glutamine + 2-Oxoglutarate + NADPH + H+ (R00114, EC 1.4.1.13). Catalysed by glutamate synthase (NADPH) large chain: PputW619_0390; glutamate synthase (NADPH) small chain: PputW619_0391.
- L-Threonine <=> Glycine. L-Threonine <=> Glycine + Acetaldehyde (R00751, EC 4.1.2.48). Catalysed by threonine aldolase: PputW619_4886.
- Glycine <=> L-Serine. 5,10-Methylenetetrahydrofolate + Glycine + H2O <=> Tetrahydrofolate + L-Serine (R00945, EC 2.1.2.1). Catalysed by glycine hydroxymethyltransferase: PputW619_4513, PputW619_4885.
- L-Serine => Pyruvate. L-Serine <=> Pyruvate + Ammonia (R00220, EC 4.3.1.17, 4.3.1.19). Catalysed by L-serine dehydratase: PputW619_2900, PputW619_3319, PputW619_4231, PputW619_4911; threonine dehydratase: PputW619_0316, PputW619_2674, PputW619_2929, PputW619_3855; L-serine/L-threonine ammonia-lyase: PputW619_2128.
- L-Ornithine => L-Proline. L-Ornithine <=> L-Proline + Ammonia (R00671, EC 4.3.1.12). Catalysed by ornithine cyclodeaminase: PputW619_1731.
- 2-Oxoglutarate <=> L-Glutamate. L-Alanine + 2-Oxoglutarate <=> Pyruvate + L-Glutamate (R00258, EC 2.6.1.2). Catalysed by alanine-synthesizing transaminase: PputW619_1481.
- (S)-1-Pyrroline-5-carboxylate => L-Proline. L-Proline + NAD+ <=> (S)-1-Pyrroline-5-carboxylate + NADH + H+ (R01248, EC 1.5.1.2). Catalysed by pyrroline-5-carboxylate reductase: PputW619_0370.
- L-Phenylalanine => L-Tyrosine. Tetrahydrobiopterin + L-Phenylalanine + Oxygen <=> Dihydrobiopterin + L-Tyrosine + H2O (R01795, EC 1.14.16.1). Catalysed by phenylalanine-4-hydroxylase: PputW619_3779.
- L-Histidinol => L-Histidine. L-Histidinol + 2 NAD+ + H2O <=> L-Histidine + 2 NADH + 2 H+ (R01158, EC 1.1.1.23). Catalysed by histidinol dehydrogenase: PputW619_4249.
- L-Leucine <=> 4-Methyl-2-oxopentanoate. L-Leucine + 2-Oxoglutarate <=> 4-Methyl-2-oxopentanoate + L-Glutamate (R01090, EC 2.6.1.42). Catalysed by branched-chain amino acid aminotransferase: PputW619_2410.

Modules complete in this genome:
- Valine/isoleucine biosynthesis, pyruvate => valine / 2-oxobutanoate => isoleucine (M00019)
- Serine biosynthesis, glycerate-3P => serine (M00020)
- Cysteine biosynthesis, serine => cysteine (M00021)
- Shikimate pathway, phosphoenolpyruvate + erythrose-4P => chorismate (M00022)
- Tryptophan biosynthesis, chorismate => tryptophan (M00023)
- Phenylalanine biosynthesis, chorismate => phenylpyruvate => phenylalanine (M00024)
- Histidine biosynthesis, PRPP => histidine (M00026)
- Ornithine biosynthesis, glutamate => ornithine (M00028)
- Tyrosine biosynthesis, chorismate => arogenate => tyrosine (M00040)
- Citrate cycle, first carbon oxidation, oxaloacetate => 2-oxoglutarate (M00010)
- Glycolysis, core module involving three-carbon compounds (M00002)
- PRPP biosynthesis, ribose-5P => PRPP (M00005)
- Pentose phosphate pathway, non-oxidative phase, fructose-6P => ribose-5P (M00007)
- Proline biosynthesis, glutamate => proline (M00015)
- Lysine biosynthesis, succinyl-DAP pathway, aspartate => lysine (M00016)
- Threonine biosynthesis, aspartate => homoserine => threonine (M00018)
- Isoleucine biosynthesis, threonine => 2-oxobutanoate => isoleucine (M00570)
- Leucine biosynthesis, 2-oxoisovalerate => 2-oxoisocaproate (M00432)
- Arginine biosynthesis, ornithine => arginine (M00844)
